28131.7 (emmamglass/PATHGENN): Porphyrin and chlorophyll metabolism
Organism: Prevotella intermedia
10 reactions and 17 genes.
The model file names no subsystems; reactions are grouped by the subsystem or pathway that their identifiers have in BiGG, VMH, KEGG or MetaCyc, so a group may be only a fragment of its pathway.
Gene identifiers with a prefix, such as amo:Anamo_0089, appear to be sequence matches in KEGG and can belong to other species.

- O2 + 4 Fe2+ + 4 H+ <=> 4 fe3 + 2 H2O in the cytosol. Ferroxidase, Iron Ii:Oxygen Oxidoreductase (EC 1.16.3.1), encoded by amo:Anamo_0089 or saci:Sinac_7157.
- Hydroxymethylbilane <=> UroporphyrinogenIII + H2O in the cytosol. Hydroxymethylbilane hydro-lyase(cyclizing) (EC 4.2.1.75), encoded by pit:PIN17_A0650 or dov:DSCO28_30640.
- 2 S-Adenosyl-L-methionine + UroporphyrinogenIII <=> Precorrin 2 + 2 S-Adenosyl-homocysteine + H+ in the cytosol. Uroporphyrinogen Methyltransferase (EC 2.1.1.107), encoded by dov:DSCO28_30640.
- Cobalt-precorrin 5B + S-Adenosyl-L-methionine <=> Cobalt-precorrin 6 + S-Adenosyl-homocysteine + H+ in the cytosol. S-Adenosyl-L-Methionine:Cobalt-Precorrin-5B (C1)-Methyltransferase (EC 2.1.1.195), encoded by pth:PTH_0951 or fpra:CG447_11805.
- Mg + Protoporphyrin + H2O + ATP <=> Mg-protoporphyrin IX + ADP + Phosphate + 3 H+ in the cytosol. Magnesium-protoporphyrin IX chelatase (EC 6.6.1.1), encoded by mka:MK0192 or msj:MSSAC_0809 or paut:Pdca_14000 or naj:B1756_17770.
- CoproporphyrinogenIII + 2 S-Adenosyl-L-methionine <=> ProtoporphyrinogenIX + 2 5'-Deoxyadenosine + 2 CO2 + 2 L-Methionine in the cytosol. Coproporphyrinogen-Iii:S-Adenosyl-L-Methionine Oxidoreductase(Decarboxylating) (EC 1.3.98.3, 1.3.99.22), encoded by asac:ATHSA_1782 or vrm:44547418_00894 or dys:G7050_03970.
- Cobinamide + ATP <=> Triphosphate + Adenosyl cobinamide in the cytosol. ATP:cobinamide Cobeta-adenosyltransferase (EC 2.5.1.17), encoded by ocy:OSSY52_18450 or ada:A5CPEGH6_17180 or pit:PIN17_A0854.
- Cob(I)yrinate diamide + ATP <=> Adenosyl cobyrinate diamide + Triphosphate in the cytosol. ATP:cob(I)yrinic acid-a,c-diamide Cobeta-adenosyltransferase (EC 2.5.1.17), encoded by ocy:OSSY52_18450 or ada:A5CPEGH6_17180 or pit:PIN17_A0854.
- Cbl + ATP <=> Calomide + Triphosphate in the cytosol. Atp:Cob(I)Alamin Co-Beta-Adenosyltransferase (EC 2.5.1.17), encoded by ocy:OSSY52_18450 or ada:A5CPEGH6_17180 or pit:PIN17_A0854.
- Co2+ + Hydrogenobyrinate diamide + H2O + ATP <=> Cob(II)yrinate diamide + ADP + Phosphate + 5 H+ in the cytosol. Hydrogenobyrinic-Acid-A,C-Diamide:Cobalt Cobalt-Ligase (Adp-Forming) (EC 6.6.1.2), encoded by pit:PIN17_0010.